One subsystem of Path2Models BMID000000140717, a genome-scale metabolic model of Desulfotalea psychrophila (strain LSv54 / DSM 12343): 8 reactions and 9 genes.
The model assigns no subsystems; reactions are grouped by the KEGG pathway of their KEGG reaction, so a group may be only a fragment of its pathway. Arrows are two-way because the pipeline did not curate directions.

reaction | equation | compartment | EC | gene rule | PMID
5,10-Methylenetetrahydrofolate:glycine hydroxymethyltransferase | (6R)-5,10-methylenetetrahydrofolate + H2O + glycine <-> L-serine + (6S)-5,6,7,8-tetrahydrofolate | intracellular | 2.1.2.1 | DP1875 or DP0301 or MetaCyc_GJW5_1936_MONOMER | -
RXN-5341.c | H2O + linamarin <-> beta-D-glucose + 2-hydroxy-2-methylpropanenitrile | intracellular | 3.2.1.21 | DP2448 or MetaCyc_GJW5_2515_MONOMER | -
RXN-9674.c | beta-D-glucose + (2R)-2-hydroxy-2-methylbutanenitrile <-> lotaustralin + H2O | intracellular | 3.2.1.21 | DP2448 or MetaCyc_GJW5_2515_MONOMER | -
RXN-9588.c | H2O + dhurrin <-> beta-D-glucose + (S)-4-hydroxymandelonitrile | intracellular | 3.2.1.-, 3.2.1.21 | DP2448 | -
amygdalin beta-glucosidase | H2O + (R)-amygdalin <-> (R)-prunasin + D-glucopyranose | intracellular | 3.2.1.117, 3.2.1.21 | DP2448 | -
(R)-Prunasin beta-D-glucohydrolase | H2O + (R)-prunasin <-> mandelonitrile + D-glucopyranose | intracellular | 3.2.1.118, 3.2.1.21 | DP2448 | -
L-Asparagine amidohydrolase | NH4(+) + L-aspartate(1-) <-> L-asparagine zwitterion + H2O | intracellular | 3.5.1.1, 3.5.1.38, 3.5.5.4 | DP0994 or DP0033 or MetaCyc_GJW5_1025_MONOMER | -
L-aspartate:ammonia ligase (AMP-forming) | H(+) + diphosphate(3-) + AMP + L-asparagine zwitterion <-> NH4(+) + ATP + L-aspartate(1-) | intracellular | 6.3.1.1, 6.3.5.4 | DP0033 or DP0994 or MetaCyc_GJW5_33_MONOMER | -

Genes: DP0994, DP0033, MetaCyc_GJW5_1025_MONOMER, DP1875, DP0301, MetaCyc_GJW5_1936_MONOMER, DP2448, MetaCyc_GJW5_2515_MONOMER, MetaCyc_GJW5_33_MONOMER

Subsystem: Cyanoamino acid metabolism